Lreu_3c6 (Lactobacillus_reuteri_MM41A_GEM): Butanoate metabolism
Organism: Limosilactobacillus reuteri
3 reactions and 1 gene.
The model file names no subsystems; reactions are grouped by the subsystem or pathway that their identifiers have in BiGG, VMH, KEGG or MetaCyc, so a group may be only a fragment of its pathway.

reaction | equation | compartment | EC | gene rule | PMID
BTDD_RR: (R,R)-butanediol dehydrogenase | (R,R)-2,3-Butanediol + Nicotinamide adenine dinucleotide ⇌ R Acetoin + H+ + Nicotinamide adenine dinucleotide - reduced | cytosol | 1.1.1.4 | LRLP16767_RS00655 | -
ACTD: Acetoin dehydrogenase | R Acetoin + Nicotinamide adenine dinucleotide ⇌ Diacetyl + H+ + Nicotinamide adenine dinucleotide - reduced | cytosol | 1.1.1.303 | LRLP16767_RS00655 | -
HCO3E: HCO3 equilibration reaction | CO2 + H2O ⇌ H+ + Bicarbonate | cytosol | 4.2.1.1 | - | -